Pathway: Degradation of aromatic compounds - Curtobacterium sp. BH-2-1-1
KEGG pathway cub01220
Organism: Curtobacterium sp. BH-2-1-1 (Prokaryotes > Bacteria > Actinomycetota > Curtobacterium)
Derived from the reference map by orthology, which does not show that the pathway is active here.
Class: Pathway map

Microorganisms are known to be capable of degrading diverse chemical substances including man-made chemicals in the environment that are mostly aromatic compounds. This diagram illustrates combination patterns of reaction modules for biodegradation of aromatic compounds, consisting of three main types of ring dihydroxylation modules, followed by meta- or ortho-cleavage modules, together with an optional preprocessing module for converting methyl group to carboxyl group on the aromatic ring.

Reactions
  Catechol => 2-Hydroxymuconate semialdehyde. Catechol + Oxygen <=> 2-Hydroxymuconate semialdehyde (R00816, EC 1.13.11.2). Catalysed by catechol 2,3-dioxygenase: BJK06_05320.
  4-Methylcatechol => 2-Hydroxy-5-methyl-cis,cis-muconic semialdehyde. 4-Methylcatechol + Oxygen <=> 2-Hydroxy-5-methyl-cis,cis-muconic semialdehyde (R05295, EC 1.13.11.2). Catalysed by catechol 2,3-dioxygenase: BJK06_05320.
  trans-Cinnamate => cis-3-(3-Carboxyethenyl)-3,5-cyclohexadiene-1,2-diol. trans-Cinnamate + Oxygen + NADH + H+ <=> cis-3-(3-Carboxyethenyl)-3,5-cyclohexadiene-1,2-diol + NAD+ (R06783, EC 1.14.12.19). Catalysed by 3-phenylpropionate/trans-cinnamate dioxygenase ferredoxin reductase component: BJK06_06375; 3-phenylpropionate/trans-cinnamate dioxygenase ferredoxin component: BJK06_18040.
  2-Carboxy-2,5-dihydro-5-oxofuran-2-acetate => 2-Oxo-2,3-dihydrofuran-5-acetate. 2-Carboxy-2,5-dihydro-5-oxofuran-2-acetate <=> 2-Oxo-2,3-dihydrofuran-5-acetate + CO2 (R03470, EC 4.1.1.44). Catalysed by 4-carboxymuconolactone decarboxylase: BJK06_04575, BJK06_11165.
  2,3-Dihydroxytoluene => 2-Hydroxy-6-keto-2,4-heptadienoate. 2,3-Dihydroxytoluene + Oxygen <=> 2-Hydroxy-6-keto-2,4-heptadienoate (R04089, EC 1.13.11.2). Catalysed by catechol 2,3-dioxygenase: BJK06_05320.
  epsilon-Caprolactone => 6-Hydroxyhexanoic acid. epsilon-Caprolactone + H2O <=> 6-Hydroxyhexanoic acid (R03751, EC 3.1.1.17). Catalysed by gluconolactonase: BJK06_06810.
  6-Hydroxyhexanoic acid => Adipate semialdehyde. 6-Hydroxyhexanoic acid + NADP+ <=> Adipate semialdehyde + NADPH + H+ (R05231, EC 1.1.1.2). Catalysed by alcohol dehydrogenase (NADP+): BJK06_12275.
  3-Vinylcatechol => 2-Hydroxy-6-oxoocta-2,4,7-trienoate. 3-Vinylcatechol + Oxygen <=> 2-Hydroxy-6-oxoocta-2,4,7-trienoate (R05404, EC 1.13.11.2). Catalysed by catechol 2,3-dioxygenase: BJK06_05320.
  Phenylpropanoate => cis-3-(Carboxy-ethyl)-3,5-cyclo-hexadiene-1,2-diol. Phenylpropanoate + Oxygen + NADH + H+ <=> cis-3-(Carboxy-ethyl)-3,5-cyclo-hexadiene-1,2-diol + NAD+ (R06782, EC 1.14.12.19). Catalysed by 3-phenylpropionate/trans-cinnamate dioxygenase ferredoxin reductase component: BJK06_06375; 3-phenylpropionate/trans-cinnamate dioxygenase ferredoxin component: BJK06_18040.
  1-Hydroxymethylnaphthalene => 1-Naphthaldehyde. 1-Hydroxymethylnaphthalene + NAD+ <=> 1-Naphthaldehyde + NADH + H+ (R06917, EC 1.1.1.1). Catalysed by alcohol dehydrogenase, propanol-preferring: BJK06_06690, BJK06_16815, BJK06_16905, BJK06_17715.
  (2-Naphthyl)methanol => 2-Naphthaldehyde. (2-Naphthyl)methanol + NAD+ <=> 2-Naphthaldehyde + NADH + H+ (R06927, EC 1.1.1.1). Catalysed by alcohol dehydrogenase, propanol-preferring: BJK06_06690, BJK06_16815, BJK06_16905, BJK06_17715.
